One subsystem of 1307.4627 (emmamglass/PATHGENN), a genome-scale metabolic model of Streptococcus suis: 6 reactions and 4 genes.
The model file names no subsystems; reactions are grouped by the subsystem or pathway that their identifiers have in BiGG, VMH, KEGG or MetaCyc, so a group may be only a fragment of its pathway.
Identifiers like lje:BUE77_07795 are KEGG genes, often of other species, which seem to stand in for this genome's matching genes.

reaction | equation | compartment | EC | gene rule | PMID
FMNH2:NAD+ oxidoreductase | NAD + FMNH2 <-> NADH + FMN + H+ | cytosol | 1.5.1.-, 1.5.1.29, 1.5.1.39 | lje:BUE77_07795 | -
L-Glutamine:3-Amino-2,3-Dideoxy-Scyllo-Inosose Aminotransferase | 2-Deoxy-3-keto-scyllo-inosamine + L-Glutamine <-> 2-Deoxystreptamine + 2-Oxoglutaramate | cytosol | 2.6.1.-, 2.6.1.101 | ag:BAE07061 | -
L-glutamine:2-deoxy-scyllo-inosose aminotransferase | 2-Deoxyinosose + L-Glutamine <-> 2-Deoxy-scyllo-inosamine + 2-Oxoglutaramate | cytosol | 2.6.1.-, 2.6.1.100 | ag:BAE07061 | -
2'''-N-acetyl-6'''-deamino-6'''-hydroxyneomycin C acetylhydrolase | 2'''-N-Acetyl-6'''-deamino-6'''-hydroxyneomycin C + H2O <-> 6'''-Deamino-6'''-hydroxyneomycin C + Acetate | cytosol | 3.5.1.-, 3.5.1.113 | srn:A4G23_05119 | -
2'-N-acetylparomamine acetylhydrolase | 2'-N-Acetylparomamine + H2O <-> Paromamine + Acetate | cytosol | 3.5.1.-, 3.5.1.112 | srn:A4G23_05119 | -
Paromamine:Oxygen Oxidoreductase | Paromamine + O2 -> 6'-Dehydro-6'-oxoparomamine + H2O2 | cytosol | 1.1.3.-, 1.1.3.43 | ag:BAE07079 | -

Subsystem: Butirosin and neomycin biosynthesis